Cardiolipin Biosynthesis CL(i-12:0/21:0/23:0/24:0) (SMP0253027)

Organism: Homo sapiens
Category: Metabolite Pathway / Metabolic

Description:
Cardiolipin (CL) is an important component of the inner mitochondrial membrane where it constitutes about 20% of the total lipid composition. It is essential for the optimal function of numerous enzymes that are involved in mitochondrial energy metabolism (Wikipedia). Cardiolipin biosynthesis occurs mainly in the mitochondria, but there also exists an alternative synthesis route for CDP-diacylglycerol that takes place in the endoplasmic reticulum. This second route may supplement this pathway. All membrane-localized enzymes are coloured dark green in the image. First, dihydroxyacetone phosphate (or glycerone phosphate) from glycolysis is used by the cytosolic enzyme glycerol-3-phosphate dehydrogenase [NAD(+)] to synthesize sn-glycerol 3-phosphate. Second, the mitochondrial outer membrane enzyme glycerol-3-phosphate acyltransferase esterifies an acyl-group to the sn-1 position of sn-glycerol 3-phosphate to form 1-acyl-sn-glycerol 3-phosphate (lysophosphatidic acid or LPA). Third, the enzyme 1-acyl-sn-glycerol-3-phosphate acyltransferase converts LPA into phosphatidic acid (PA or 1,2-diacyl-sn-glycerol 3-phosphate) by esterifying an acyl-group to the sn-2 position of the glycerol backbone. PA is then transferred to the inner mitochondrial membrane to continue cardiolipin synthesis. Fourth, magnesium-dependent phosphatidate cytidylyltransferase catalyzes the conversion of PA into CDP-diacylglycerol. Fifth, CDP-diacylglycerol--glycerol-3-phosphate 3-phosphatidyltransferase synthesizes phosphatidylglycerophosphate (PGP). Sixth, phosphatidylglycerophosphatase and protein-tyrosine phosphatase dephosphorylates PGP to form phosphatidylglycerol (PG). Last, cardiolipin synthase catalyzes the synthesis of cardiolipin by transferring a phosphatidyl group from a second CDP-diacylglycerol to PG. It requires a divalent metal cation cofactor.

Reactions among these elements:
1. Dihydroxyacetone phosphate + NADH => Glycerol 3-phosphate + NAD; enzyme: Glycerol-3-phosphate dehydrogenase [NAD(+)], cytoplasmic (GPD1)
2. Isododecanoyl-CoA + Glycerol 3-phosphate => Coenzyme A + LysoPA(i-12:0/0:0); enzyme: Glycerol-3-phosphate acyltransferase (GPAM)

Proteins:
Glycerol-3-phosphate dehydrogenase [NAD(+)], cytoplasmic (GPD1, P21695); 1-Acyl-sn-glycerol-3-phosphate acyltransferase epsilon (AGPAT5, Q9NUQ2); Phosphatidate cytidylyltransferase 2 (CDS2, O95674); CDP-diacylglycerol--glycerol-3-phosphate 3-phosphatidyltransferase, mitochondrial (PGS1, Q32NB8); Phosphatidylglycerophosphatase and protein-tyrosine phosphatase 1 (PTPMT1, Q8WUK0); Cardiolipin synthase (CRLS1, Q9UJA2); Glycerol-3-phosphate acyltransferase

Genes in the diagram:
GPAM

Metabolites:
Coenzyme A; Cytidine monophosphate; Cytidine triphosphate; Dihydroxyacetone phosphate; Glycerol 3-phosphate; Heneicosanoyl-CoA; Hydrogen Ion; Isododecanoyl-CoA; LysoPA(i-12:0/0:0); NAD; NADH; PG(16:0/16:0); Phosphate; Pyrophosphate; Water

References:
PMID 16678169, PMID 21173190, PMID 22409430, PMID 16460752, PMID 24549054, PMID 7772607, PMID 14702039, PMID 17974005